One subsystem of MAG1 (Sahak212/metabolic_models), a genome-scale metabolic model of an organism or community that the file does not name: 9 reactions and 4 genes.

- Ribose 1-phosphate <-> ribose-5-phosphate in the cytosol. D-Ribose 1,5-phosphomutase (EC 5.4.2.2, 2.7.5.1), encoded by gnl_Prokka_MAG1_2_52762_51476 or gnl_Prokka_MAG1_2_114442_115677.
- ATP + beta-D-Glucose -> H+ + ADP + beta-D-Glucose 6-phosphate in the cytosol. ATP:beta-D-glucose 6-phosphotransferase (EC 2.7.1.1, 2.7.1.2), no gene assigned.
- Glucose-1-phosphate <-> beta-D-Glucose 6-phosphate in the cytosol. alpha-D-glucose 1,6-phosphomutase (EC 5.4.2.2, 2.7.5.1), encoded by gnl_Prokka_MAG1_2_52762_51476 or gnl_Prokka_MAG1_2_114442_115677.
- alpha-D-Hexose 1-phosphate <-> alpha-D-Hexose 6-phosphate in the cytosol. alpha-D-Hexose 1-phosphate 1,6-phosphomutase (EC 5.4.2.2, 2.7.5.1), encoded by gnl_Prokka_MAG1_2_52762_51476 or gnl_Prokka_MAG1_2_114442_115677.
- Phosphate + TRHL -> Glucose-1-phosphate + D-Glucose in the cytosol. alpha,alpha-trehalose:phosphate alpha-D-glucosyltransferase (EC 2.4.1.231), encoded by gnl_Prokka_MAG1_2_18665_17469 or gnl_Prokka_MAG1_2_1507458_1508684.
- ATP + D-Glucose -> H+ + ADP + D-glucose-6-phosphate in the cytosol. ATP:D-glucose 6-phosphotransferase (EC 2.7.1.1, 2.7.1.2), no gene assigned.
- Glucose-1-phosphate <-> D-glucose-6-phosphate in the cytosol. alpha-D-Glucose 1-phosphate 1,6-phosphomutase (EC 5.4.2.2, 2.7.5.1), encoded by gnl_Prokka_MAG1_2_52762_51476 or gnl_Prokka_MAG1_2_114442_115677.
- Ribose 1-phosphate <-> alpha-D-Ribose 5-phosphate in the cytosol. D-Ribose 1,5-phosphomutase (EC 5.4.2.2, 2.7.5.1), encoded by gnl_Prokka_MAG1_2_52762_51476 or gnl_Prokka_MAG1_2_114442_115677.
- ATP + ALPHA-D-GLUCOSE -> H+ + ADP + 6-O-phosphonato-alpha-D-glucopyranose in the cytosol. ATP:alpha-D-glucose 6-phosphotransferase (EC 2.7.1.1, 2.7.1.2), no gene assigned.

Genes: gnl_Prokka_MAG1_2_52762_51476, gnl_Prokka_MAG1_2_114442_115677, gnl_Prokka_MAG1_2_18665_17469, gnl_Prokka_MAG1_2_1507458_1508684

Subsystem: trehalose degradation V